Organism: Francisella tularensis subsp. tularensis SCHU S4
Category: Metabolite Pathway / Metabolic
Propagated by homology from SMP0653534

## Description
The metabolism of 1-Acyl-sn-glycero-3-phosphoethanolamine compounds represents a tightly coordinated sequence of biosynthetic and degradative processes that connect lipid metabolism with central carbon pathways such as glycolysis. The pathway typically begins with the formation of glycerol 3-phosphate, generated through the NADPH-dependent reduction of dihydroxyacetone phosphate (DHAP) by glycerol-3-phosphate dehydrogenase, linking the lipid pathway to glycolytic intermediates. This glycerol 3-phosphate then serves as a foundational scaffold for phospholipid biosynthesis. In the first acylation step, glycerol-3-phosphate acyltransferase transfers an acyl group from a corresponding acyl-CoA (such as lauroyl-, myristoyl-, or palmitoyl-CoA) to the sn-1 position, producing a lysophosphatidic acid (LysoPA) species. A second acyl chain, typically unsaturated, is added at the sn-2 position by 1-acylglycerol-3-phosphate O-acyltransferase, forming a fully acylated phosphatidic acid (PA). This PA is then activated by CDP-diglyceride synthetase using cytidine triphosphate (CTP) to yield CDP-diacylglycerol (CDP-DG), a key intermediate in the biosynthesis of phospholipids. Through the action of phosphatidylserine synthase, L-serine is incorporated to form phosphatidylserine (PS), which is subsequently decarboxylated by phosphatidylserine decarboxylase to produce phosphatidylethanolamine (PE). This PE can then undergo N-acylation of its ethanolamine headgroup, catalyzed by phospholipase A1, which transfers an additional acyl group (often saturated) from an acyl-CoA to form 1-Acyl-sn-glycero-3-phosphoethanolamine (N-acyl-PE). At this point, the N-acyl-PE molecule may function as a membrane-associated signaling or structural lipid. However, it can also be routed back into central metabolism. Glycerophosphoryl diester phosphodiesterase hydrolyzes the compound to yield 1-acyl-sn-glycerol 3-phosphate, ethanolamine, and a proton. The liberated ethanolamine is further catabolized by ethanolamine ammonia-lyase, which converts it into acetaldehyde and ammonia. Acetaldehyde is then oxidized by acetaldehyde dehydrogenase in the presence of NAD⁺ and Coenzyme A to form acetyl-CoA, a core metabolic intermediate that feeds directly into the TCA cycle or glycolysis via the acetyl-CoA.

Pathway: 2-Acyl-sn-glycero-3-phosphoglycerol (N-C14:1) metabolism (SMP0708846)